One subsystem of 28127.0 (lanl/friendlyNets), a genome-scale metabolic model of Hoylesella buccalis: 4 reactions and 3 genes.
The model file names no subsystems; reactions are grouped by the subsystem or pathway that their identifiers have in BiGG, VMH, KEGG or MetaCyc, so a group may be only a fragment of its pathway.

1. 1,4-dihydroxy-2-naphthoate octaprenyltransferase, EC 2.5.1.74
   1-4-Dihydroxy-2-naphthoate + Farnesylfarnesylgeraniol -> 2-Demethylmenaquinol 8 + CO2 + PPi  (cytosol)
   Genes: UEA63128.1

2. S-adenosylmethione:2-demthylmenaquinole methyltransferase (menaquinone 8), EC 2.1.1.163
   S-Adenosyl-L-methionine + 2-Demethylmenaquinol 8 <-> Menaquinol 8 + S-Adenosyl-homocysteine + H+  (cytosol)
   Genes: UEA62590.1

3. GTP 7,8-8,9-dihydrolase, EC 3.5.4.16
   H2O + GTP -> Formate + H+ + 7,8-Dihydroneopterin 3'-triphosphate  (cytosol)
   Genes: UEA62356.1

4. 5-demethylubiquinone-8 methyltransferase, EC 2.1.1.64
   S-Adenosyl-L-methionine + 2-Octaprenyl-3-methyl-5-hydroxy-6-methoxy-1,4-benzoquinone -> S-Adenosyl-homocysteine + H+ + Ubiquinol-8  (cytosol)

Genes: UEA63128.1, UEA62356.1, UEA62590.1

Subsystem: superpathway of chorismate metabolism